A KEGG organism pathway
Organism: Escherichia coli clone D i2 (Prokaryotes > Bacteria > Enterobacteria > Escherichia)
The steps and any description are KEGG's general ones. This genome's genes are matched to them by orthology.

## Genes
- hdhA (i02_1831): 7-alpha-hydroxysteroid dehydrogenase [K00076; EC 1.1.1.159]

This pathway is Secondary bile acid biosynthesis - Escherichia coli clone D i2.
KEGG pathway eld00121
Class: Metabolism > Lipid metabolism
